SRR9220428.asm1 (Gibbons-Lab/2021_microbiome_course_data): Phenylalanine metabolism
Organism: an organism or community that the file does not name
3 reactions and 7 genes.
The model file names no subsystems; reactions are grouped by the subsystem or pathway that their identifiers have in BiGG, VMH, KEGG or MetaCyc, so a group may be only a fragment of its pathway.

reaction | equation | compartment | EC | gene rule | PMID
Phenethylamine oxidase | H2O + O2 + Phenethylamine => Hydrogen peroxide + Ammonium + Phenylacetaldehyde | cytosol | 1.4.3.21, 1.4.3.22, 1.4.3.4, 1.4.3.6 | k141_101_19 | -
Phenylacetyl-CoA oxygenase/reductase | Hydrogen + O2 + Phenylacetyl-CoA => 1,2-Dihydroxy-1,2-dihydrophenylacetyl-CoA | cytosol | - | k141_6_2 and k141_6_3 and k141_6_4 and k141_6_5 and k141_6_6 | -
D Amino acid dehydrogenase  phe D | FAD + H2O + D-phenylalanine + 2 H+ => FADH2 + Ammonium + Phenylpyruvate | cytosol | - | k141_135_4 | -

Genes: k141_101_19, k141_6_2, k141_6_3, k141_6_4, k141_6_5, k141_6_6, k141_135_4